Starch and sucrose metabolism - Synechococcus sp. PCC 6312
KEGG pathway syne00500
Organism: Synechococcus sp. PCC 6312 (Prokaryotes > Bacteria > Cyanobacteriota > Synechococcus)
The steps and any description are KEGG's general ones. This genome's genes are matched to them by orthology.
Class: Metabolism > Carbohydrate metabolism

## Glycogen biosynthesis, glucose-1P => glycogen/starch (module M00854, complete in this genome)
1. D-Glucose 1-phosphate => UDP-glucose. Reaction R00289. No gene is listed for this step.
2. UDP-glucose => Amylose. UDP-glucose + Amylose <=> UDP + Amylose (R00292, EC 2.4.1.11). Catalysed by glycogen synthase: Syn6312_2321, Syn6312_2323.
3. From the substrate of step 1: D-Glucose 1-phosphate => ADP-glucose. ATP + D-Glucose 1-phosphate <=> Diphosphate + ADP-glucose (R00948, EC 2.7.7.27). Catalysed by glucose-1-phosphate adenylyltransferase: Syn6312_1597.
4. ADP-glucose => Amylose. ADP-glucose + Amylose <=> ADP + Amylose (R02421, EC 2.4.1.21). Catalysed by starch synthase: Syn6312_1201.
5. Amylose <=> Starch (R02110, EC 2.4.1.18). Catalysed by 1,4-alpha-glucan branching enzyme: Syn6312_0590; 1,4-alpha-glucan branching enzyme: Syn6312_3264.

## Glycogen degradation, glycogen => glucose-6P (module M00855, partly present)
1. Starch => D-Glucose 1-phosphate. Starch + Orthophosphate <=> Amylose + D-Glucose 1-phosphate (R02111, EC 2.4.1.1). Catalysed by glycogen phosphorylase: Syn6312_1531, Syn6312_3733; 4-alpha-glucanotransferase: Syn6312_1827.
2. D-Glucose 1-phosphate <=> D-Glucose 6-phosphate (R08639, EC 5.4.2.2). Catalysed by phosphoglucomutase: Syn6312_2236.

## Further reactions
  Starch => Maltodextrin. Starch + n H2O <=> (n+1) Maltodextrin (R11261, EC 3.2.1.68). Catalysed by isoamylase: Syn6312_2132.
  D-Glucose 1-phosphate => CDP-glucose. CTP + D-Glucose 1-phosphate <=> Diphosphate + CDP-glucose (R00956, EC 2.7.7.33). Catalysed by glucose-1-phosphate cytidylyltransferase: Syn6312_0753.
  D-Glucose => D-Glucose 6-phosphate. ATP + D-Glucose <=> ADP + D-Glucose 6-phosphate (R00299, EC 2.7.1.2). Catalysed by glucokinase: Syn6312_3318.
  D-Glucose 6-phosphate <=> D-Fructose 6-phosphate (R00771, EC 5.3.1.9). Catalysed by glucose-6-phosphate isomerase: Syn6312_0183.
  Cellobiose => D-Glucose. Cellobiose + H2O <=> 2 D-Glucose (R00306, EC 3.2.1.21). Catalysed by beta-glucosidase: Syn6312_3679.
  Cellulose => Cellodextrin. Cellulose + H2O <=> Cellulose + Cellodextrin (R11307, EC 3.2.1.4). Catalysed by endoglucanase: Syn6312_0711, Syn6312_2251.
  Cellodextrin => Cellobiose + D-Glucose. Cellodextrin + (n-2) H2O <=> (n-2) D-Glucose + Cellobiose (R02887, EC 3.2.1.21). Catalysed by beta-glucosidase: Syn6312_3679.
  Cellodextrin <=> Cellobiose (R11308, EC 3.2.1.4). Catalysed by endoglucanase: Syn6312_0711, Syn6312_2251.
  Maltose => D-Glucose + Amylose. Amylose + n D-Glucose <=> n Maltose (R05196, EC 2.4.1.25). Catalysed by 4-alpha-glucanotransferase: Syn6312_1827.
  UDP-glucose => Sucrose 6'-phosphate. UDP-glucose + D-Fructose 6-phosphate <=> UDP + Sucrose 6'-phosphate (R00766, EC 2.4.1.14). Catalysed by sucrose-phosphate synthase: Syn6312_2695.
  D-Fructose => D-Fructose 6-phosphate. ATP + D-Fructose <=> ADP + D-Fructose 6-phosphate (R00760, EC 2.7.1.4). Catalysed by fructokinase: Syn6312_0619, Syn6312_2814.
  beta-D-Glucoside => D-Glucose. beta-D-Glucoside + H2O <=> D-Glucose + ROH (R03527, EC 3.2.1.21). Catalysed by beta-glucosidase: Syn6312_3679.

## Compounds on the reference map, across all species
UDP-glucose; D-Glucose; D-Fructose 6-phosphate; Sucrose; D-Glucose 6-phosphate; D-Fructose; D-Glucose 1-phosphate; Cellobiose; Maltose; Isomaltose; Starch; Dextran; GDP-glucose; ADP-glucose; CDP-glucose; beta-D-Glucose 1-phosphate; alpha,alpha'-Trehalose 6-phosphate; Amylose; Dextrin; Cellulose; beta-D-Glucoside; 1,3-beta-D-Glucan; Cyclomaltodextrin; alpha,alpha-Trehalose; alpha-D-Glucose 1,6-bisphosphate; Levanbiose; Cellodextrin; Maltodextrin; Sucrose 6'-phosphate; Maltose 6'-phosphate; (2,1-beta-D-Fructosyl)n; 6-Phospho-beta-D-glucosyl-(1,4)-D-glucose; 3-Ketosucrose; Levan; 1-alpha-D-[(1->4)-alpha-D-Glucosyl](n-1)-alpha-D-glucopyranoside; Sucrose 6-phosphate; alpha-Maltose 1-phosphate

## Modules complete in this genome
  Glycogen biosynthesis, glucose-1P => glycogen/starch (M00854)

## Related pathways
  Glycolysis / Gluconeogenesis; Amino sugar and nucleotide sugar metabolism
